Glycolysis / Gluconeogenesis in an organism or community that the file does not name
Subsystem of S6_minglc_871_04-11-2021 (andreas-wagner-uzh/community-assembly-2022), a genome-scale metabolic model of an organism or community that the file does not name. It holds 11 reactions.
The model file names no subsystems; reactions are grouped by the subsystem or pathway that their identifiers have in BiGG, VMH, KEGG or MetaCyc, so a group may be only a fragment of its pathway.

1. 3-Phospho-D-glyceroyl phosphate 2,3-phosphomutase
   1,3-Bisphospho-D-glycerate <-> DPG  (cytosol)

2. D-Glyceraldehyde-3-phosphate:NAD+ oxidoreductase(phosphorylating)
   NADH + H+ + 1,3-Bisphospho-D-glycerate -> NAD + Phosphate + Glyceraldehyde3-phosphate  (cytosol)

3. D-Glyceraldehyde-3-phosphate ketol-isomerase
   Glyceraldehyde3-phosphate <-> Glycerone-phosphate  (cytosol)

4. 1,6-Diphosphofructose aldolase
   1,6-di-O-phosphonato-beta-D-fructofuranose <-> Glycerone-phosphate + Glyceraldehyde3-phosphate  (cytosol)

5. D-glyceraldehyde 3-phosphate:NADP+ oxidoreductase
   H2O + NADP + Glyceraldehyde3-phosphate -> NADPH + H+ + 3pg  (cytosol)

6. alpha-D-Glucose 1-phosphate 1,6-phosphomutase
   Glucose-1-phosphate <-> 6-O-phosphonato-alpha-D-glucopyranose  (cytosol)

7. alpha-D-Glucose 6-phosphate ketol-isomerase
   6-O-phosphonato-alpha-D-glucopyranose <-> beta-D-Glucose 6-phosphate  (cytosol)

8. RXN-6182
   6-O-phosphonato-alpha-D-glucopyranose <-> 6-O-phosphonato-beta-D-fructofuranose  (cytosol)

9. pyruvate:thiamin diphosphate acetaldehydetransferase
   Pyruvate + TPP -> CO2 + 2-Hydroxyethyl-ThPP  (cytosol)

10. D-Glyceraldehyde-3-phosphate:NADP+ oxidoreductase(phosphorylating)
   NADPH + H+ + 1,3-Bisphospho-D-glycerate -> NADP + Phosphate + Glyceraldehyde3-phosphate  (cytosol)

11. alpha-D-Glucose 1-epimerase
   ALPHA-D-GLUCOSE <-> beta-D-Glucose  (cytosol)